Complex alcohol metabolism in Saccharomyces cerevisiae S288C
Subsystem of The Consensus Genome-Scale Metabolic Model of Yeast (hongzhonglu/digital_cell_course), a genome-scale metabolic model of Saccharomyces cerevisiae S288C. It holds 11 reactions and 12 genes.

reaction | equation | compartment | EC | gene rule | PMID
r_0062: 3-methyl-2-oxobutanoate decarboxylase | 3-methyl-2-oxobutanoate + H+ → CO2 + isobutyraldehyde | cytoplasm | 4.1.1.-, 4.1.1.1, 4.1.1.43, 4.1.1.74 | PDC6 or PDC1 or PDC5 | 12902239
r_0182: aldehyde dehydrogenase (isobutyl alcohol, NAD) | H+ + isobutyraldehyde + NADH → isobutanol + NAD | cytoplasm | 1.1.1.-, 1.1.1.1, 1.1.1.284 | ADH5 or SFA1 or ADH1 | 12702265
r_0184: aldehyde dehydrogenase (isobutyl alcohol, NADP) | H+ + isobutyraldehyde + NADPH → isobutanol + NADP(+) | cytoplasm | 1.1.1.2 | ADH7 or ADH6 | 11742541, 12423374
r_0064: 3-methyl-2-oxopentanoate decarboxylase | (S)-3-methyl-2-oxopentanoate + H+ → 2-methylbutanal + CO2 | cytoplasm | 4.1.1.-, 4.1.1.1, 4.1.1.43, 4.1.1.74 | THI3 or PDC6 or PDC1 or PDC5 | 12902239
r_0166: aldehyde dehydrogenase (2-methylbutanol, NAD) | 2-methylbutanal + H+ + NADH → 2-methylbutanol + NAD | cytoplasm | 1.1.1.-, 1.1.1.1, 1.1.1.284 | ADH5 or SFA1 or ADH1 | 12702265
r_0168: aldehyde dehydrogenase (2-methylbutanol, NADP) | 2-methylbutanal + H+ + NADPH → 2-methylbutanol + NADP(+) | cytoplasm | 1.1.1.-, 1.1.1.2 | ADH7 or YPR1 or ADH6 | 12210903, 12423374
r_0167: aldehyde dehydrogenase (2-methylbutanol, NAD) | 2-methylbutanal + H+ + NADH → 2-methylbutanol + NAD | mitochondrion | 1.1.1.1 | ADH4 or ADH3 | 12499363
r_0179: aldehyde dehydrogenase (isoamyl alcohol, NAD) | 3-methylbutanal + H+ + NADH → isoamylol + NAD | cytoplasm | 1.1.1.-, 1.1.1.1, 1.1.1.284 | ADH5 or SFA1 or ADH1 | 12702265
r_0180: aldehyde dehydrogenase (isoamyl alcohol, NAD) | 3-methylbutanal + H+ + NADH → isoamylol + NAD | mitochondrion | 1.1.1.1 | ADH4 or ADH3 | 12499363
r_0181: aldehyde dehydrogenase (isoamyl alcohol, NADP) | 3-methylbutanal + H+ + NADPH → isoamylol + NADP(+) | cytoplasm | 1.1.1.2 | ADH7 or ADH6 | 11742541, 12423374
r_0183: aldehyde dehydrogenase (isobutyl alcohol, NAD) | H+ + isobutyraldehyde + NADH → isobutanol + NAD | mitochondrion | 1.1.1.1 | ADH4 or ADH3 | 12499363